One subsystem of 480.217 (emmamglass/ProbioticsAndWomensHealth), a genome-scale metabolic model of Moraxella catarrhalis: 7 reactions and 9 genes.
The model file names no subsystems; reactions are grouped by the subsystem or pathway that their identifiers have in BiGG, VMH, KEGG or MetaCyc, so a group may be only a fragment of its pathway.
The model names genes by KEGG entries, such as mct:MCR_1411. These are probably homologs, not this organism's own genes.

1. 1-Deoxy-D-Xylulose-5-Phosphate Synthase, EC 2.2.1.7
   Pyruvate + H+ + Glyceraldehyde3-phosphate -> CO2 + 1-deoxy-D-xylulose5-phosphate  (cytosol)
   Genes: mct:MCR_1411

2. Hydroxymethylpyrimidine Kinase (Phosphorylating), EC 2.7.1.49
   Toxopyrimidine + ATP <-> ADP + H+ + 4-Amino-5-phosphomethyl-2-methylpyrimidine  (cytosol)
   Genes: mct:MCR_1608

3. Hydroxymethylpyrimidine Phosphokinase, EC 2.7.4.7
   4-Amino-5-phosphomethyl-2-methylpyrimidine + ATP <-> ADP + 4-Amino-2-methyl-5-diphosphomethylpyrimidine  (cytosol)
   Genes: mct:MCR_1608

4. Tmp-Ppase, EC 2.5.1.3
   4-Methyl-5--2-phosphoethyl-thiazole + 4-Amino-2-methyl-5-diphosphomethylpyrimidine + H+ <-> Thiamine phosphate + PPi  (cytosol)
   Genes: mct:MCR_0983 or bgp:BGL_2c21760 or tco:Theco_1139

5. Rxnqt-4191.D, EC 3.1.3.-, 3.1.3.100, 3.1.3.2
   H2O + Thiamine phosphate -> Thiamin + Phosphate + H+  (cytosol)
   Genes: llm:llmg_1854 or psuu:Psuf_007680 or mcs:DR90_655

6. ATP:thiamin-phosphate phosphotransferase, EC 2.7.4.16
   ATP + Thiamine phosphate -> ADP + TPP  (cytosol)
   Genes: mcat:MC25239_01705

7. Thiamin Diphosphate Phosphohydrolase, EC 3.6.1.15
   H2O + TPP <-> Phosphate + H+ + Thiamine phosphate  (cytosol)
   Genes: psuu:Psuf_007680 or mcs:DR90_655

Subsystem: Thiamine metabolism